AGORA2 Sarcina nov ERR1203932: Cell wall biosynthesis
Organism: Sarcina nov ERR1203932
35 reactions and 17 genes.

1. CDP-glycerol polyglycerophosphate glycerophosphotransferase (CDPGLYCGPT)
   N-Acetyl-beta-D-mannosaminyl-1,4-N-acetyl-D- glucosaminyldiphosphoundecaprenol + 45 CDPglycerol ⇌ 45 CMP + 45 H+ + Prenol-45n teichoic acid  (cytosol)

2. D-alanine-polyphosphoribitol ligase (ALAPGPL)
   45 D-alanine + 45 ATP + Prenol-45n teichoic acid → 45 AMP + 45 H2O + 45 Diphosphate + Prenol-45n teichoic acid-alanine substituted  (cytosol)

3. Teichoic acid D-alanine substituted export (TECAAE)
   Peptidoglycan polymer (n-1 subunits) + Prenol-45n teichoic acid-alanine substituted ⇌ glycerol teichoic acid (n=45), linked, D-ala substituted + Undecaprenyl phosphate  (cytosol)
   Genes: unknown gene and ERR1203932.contigs.RAST.CDS.709

4. UDP-N-acetylglucosamine:undecaprenylphosphate N-acetylglucosamine -1-phosphate transferase (ACGAMT), EC 2.7.8.33
   UDP-N-acetyl-alpha-D-glucosamine(2-) + Undecaprenyl phosphate → UMP + Undecaprenyl diphospho N-acetyl-glucosamine  (cytosol)
   Genes: ERR1203932.contigs.RAST.CDS.2887

5. Minor teichoic acid synthesis (n=30) (TECA4S)
   H2O + 30 UDP-N-acetyl-D-galactosamine(2-) + 30 UDPglucose ⇌ minor teichoic acid (acetylgalactosamine glucose phosphate, n=30) + 30 UDP + 30 UMP  (cytosol)

6. phospho-N-acetylmuramoyl-pentapeptide-transferase (gamma-glutamate) (PAPPT2), EC 2.7.8.13
   UDP-N-acetylmuramoyl-L-alanyl-gamma-D-glutamyl-L-lysyl-D-alanyl-D-alanine + Undecaprenyl phosphate → Undecaprenyl-diphospho-N-acetylmuramoyl-L-alanyl-gamma-D-glutamyl-L-lysyl-D-alanyl-D-alanine + UMP  (cytosol)
   Genes: ERR1203932.contigs.RAST.CDS.2660

7. UDP-N-acetylglucosamine-N-acetylmuramyl-(pentapeptide)pyrophosphoryl-undecaprenol N-acetylglucosamine transferase (UAGPT2), EC 2.4.1.227
   Undecaprenyl-diphospho-N-acetylmuramoyl-L-alanyl-gamma-D-glutamyl-L-lysyl-D-alanyl-D-alanine + UDP-N-acetyl-alpha-D-glucosamine(2-) → H+ + Undecaprenyl-diphospho-N-acetylmuramoyl-(N-acetylglucosamine)-L-alanyl-gamma-D-glutamyl-L-lysyl-D-alanyl-D-alanine + UDP  (cytosol)
   Genes: ERR1203932.contigs.RAST.CDS.2458

8. phospho-N-acetylmuramoyl-pentapeptide-transferase (meso-2,6-diaminopimelate) (PAPPT3), EC 2.7.8.13
   Undecaprenyl phosphate + UDP-N-acetylmuramoyl-L-alanyl-D-glutamyl-meso-2,6-diaminopimeloyl-D-alanyl-D-alanine → Undecaprenyl-diphospho-N-acetylmuramoyl-L-alanyl-D-glutamyl-meso-2,6-diaminopimeloyl-D-alanyl-D-alanine + UMP  (cytosol)
   Genes: ERR1203932.contigs.RAST.CDS.2660

9. UDP-N-acetylglucosamine-N-acetylmuramyl-(pentapeptide)pyrophosphoryl-undecaprenol N-acetylglucosamine transferase (UAGPT3), EC 2.4.1.227
   UDP-N-acetyl-alpha-D-glucosamine(2-) + Undecaprenyl-diphospho-N-acetylmuramoyl-L-alanyl-D-glutamyl-meso-2,6-diaminopimeloyl-D-alanyl-D-alanine → H+ + Undecaprenyl-diphospho-N-acetylmuramoyl-(N-acetylglucosamine)-L-ala-D-glu-meso-2,6-diaminopimeloyl-D-ala-D-ala + UDP  (cytosol)
   Genes: ERR1203932.contigs.RAST.CDS.2458

10. Peptidoglycan subunit synthesis (PEPGLY)
   Peptidoglycan polymer (n-1 subunits) + H+ + Undecaprenyl-diphospho-N-acetylmuramoyl-(N-acetylglucosamine)-L-ala-D-glu-meso-2,6-diaminopimeloyl-D-ala-D-ala → Peptidoglycan polymer (n subunits) + CO2 + Undecaprenyl diphosphate  (cytosol)
   Genes: ERR1203932.contigs.RAST.CDS.2561

11. undecaprenyl-diphosphatase (UDCPDP), EC 3.6.1.27
   H2O + Undecaprenyl diphosphate → H+ + phosphate + Undecaprenyl phosphate  (cytosol)
   Genes: ERR1203932.contigs.RAST.CDS.2283

12. Teichoic acid glucose substituted export (TECAGE)
   Peptidoglycan polymer (n-1 subunits) + Prenol-45n teichoic acid-glucose substituted ⇌ glycerol teichoic acid (n=45), linked, glucose substituted + Undecaprenyl phosphate  (cytosol)
   Genes: unknown gene and ERR1203932.contigs.RAST.CDS.709

13. Teichoic acid unsubstituted export (TECAUE)
   Peptidoglycan polymer (n-1 subunits) + Prenol-45n teichoic acid ⇌ glycerol teichoic acid (n=45), linked, unsubstituted + Undecaprenyl phosphate  (cytosol)
   Genes: unknown gene and ERR1203932.contigs.RAST.CDS.709

14. Polyglycerol-phosphate alpha-glucosyltransferase (PGPGT)
   Prenol-45n teichoic acid + 45 UDPglucose ⇌ 45 H+ + Prenol-45n teichoic acid-glucose substituted + 45 UDP  (cytosol)

15. Ethanolamine ammonia-lyase (ETHAAL), EC 4.3.1.7
   Ethanolamine → Acetaldehyde + Ammonium  (cytosol)
   Genes: ERR1203932.contigs.RAST.CDS.1833 or ERR1203932.contigs.RAST.CDS.1834

16. glucosamine-1-phosphate N-acetyltransferase (G1PACT), EC 2.3.1.157
   Acetyl-CoA + D-Glucosamine 1-phosphate → N-Acetyl-D-glucosamine 1-phosphate + CoA + H+  (cytosol)
   Genes: ERR1203932.contigs.RAST.CDS.949 and ERR1203932.contigs.RAST.CDS.949

17. Hexadecanoyl(palmitoyl)-glycerol-3-phosphate O-acyltransferase (HDG3PACT)
   Glycerol 3-phosphate + fa6coa,Iso-C16:0 CoA Isohexadecanoyl-CoA ⇌ 1-hexadecanoyl-sn-glycerol 3-phosphate + CoA  (cytosol)
   Genes: unknown gene and ERR1203932.contigs.RAST.CDS.2798

18. phosphoglucosamine mutase (PGAMT), EC 5.4.2.10
   D-Glucosamine 1-phosphate ⇌ D-Glucosamine 6-phosphate  (cytosol)
   Genes: ERR1203932.contigs.RAST.CDS.1070

19. Stearoyl-glycerol-3-phosphate O-acyltransferase (SGAT)
   Glycerol 3-phosphate + Stearoyl-CoA (n-C18:0CoA) → 1-octadecanoyl-sn-glycerol 3-phosphate + CoA  (cytosol)
   Genes: unknown gene and ERR1203932.contigs.RAST.CDS.2798

20. Tetradecanoyl-CoA(myristoyl)-glycerol-3-phosphate O-acyltransferase (TDG3PACT)
   Glycerol 3-phosphate + Tetradecanoyl-CoA (n-C14:0CoA) ⇌ 1-tetradecanoyl-sn-glycerol 3-phosphate + CoA  (cytosol)
   Genes: ERR1203932.contigs.RAST.CDS.2798 and unknown gene

21. myristoyl-lipoteichoic acid synthesis (n=24), linked, N-acetylglucosamine substituted (TECA5S140), EC 2.7.8.-
   Myristoyllipoteichoic acid (n=24), linked, unsubstituted + 24 UDP-N-acetyl-alpha-D-glucosamine(2-) ⇌ 24 H+ + Myristoyllipoteichoic acid (n=24), linked, N-acetyl-D-glucosamine + 24 UDP  (cytosol)
   Genes: ERR1203932.contigs.RAST.CDS.2887

22. palmitoyl-lipoteichoic acid synthesis (n=24), linked, N-acetylglucosamine substituted (TECA5S160), EC 2.7.8.-
   Palmitoyllipoteichoic acid (n=24), linked, unsubstituted + 24 UDP-N-acetyl-alpha-D-glucosamine(2-) ⇌ 24 H+ + Palmitoyllipoteichoic acid (n=24), linked, N-acetyl-D-glucosamine + 24 UDP  (cytosol)
   Genes: ERR1203932.contigs.RAST.CDS.2887

23. stearoyl-lipoteichoic acid synthesis (n=24), linked, N-acetylglucosamine substituted (TECA5S180), EC 2.7.8.-
   Stearoyllipoteichoic acid (n=24), linked, unsubstituted + 24 UDP-N-acetyl-alpha-D-glucosamine(2-) ⇌ 24 H+ + Stearoyllipoteichoic acid (n=24), linked, N-acetyl-D-glucosamine + 24 UDP  (cytosol)
   Genes: ERR1203932.contigs.RAST.CDS.2887

24. anteisopentadecanoyl-lipoteichoic acid synthesis (n=24), linked, N-acetylglucosamine substituted (TECA5SAI15), EC 2.7.8.-
   Anteisopentadecanoyllipoteichoic acid (n=24), linked, unsubstituted + 24 UDP-N-acetyl-alpha-D-glucosamine(2-) ⇌ Anteisopentadecanoyllipoteichoic acid (n=24), linked, N-acetyl-D-glucosamine + 24 H+ + 24 UDP  (cytosol)
   Genes: ERR1203932.contigs.RAST.CDS.2887

25. anteisoheptadecanoyl-lipoteichoic acid synthesis (n=24), linked, N-acetylglucosamine substituted (TECA5SAI17), EC 2.7.8.-
   Anteisoheptadecanoyllipoteichoic acid (n=24), linked, unsubstituted + 24 UDP-N-acetyl-alpha-D-glucosamine(2-) ⇌ Anteisoheptadecanoyllipoteichoic acid (n=24), linked, N-acetyl-D-glucosamine + 24 H+ + 24 UDP  (cytosol)
   Genes: ERR1203932.contigs.RAST.CDS.2887

26. isotetradecanoyl-lipoteichoic acid synthesis (n=24), linked, N-acetylglucosamine substituted (TECA5SI14), EC 2.7.8.-
   Isotetradecanoyllipoteichoic acid (n=24), linked, unsubstituted + 24 UDP-N-acetyl-alpha-D-glucosamine(2-) ⇌ 24 H+ + Isotetradecanoyllipoteichoic acid (n=24), linked, N-acetyl-D-glucosamine + 24 UDP  (cytosol)
   Genes: ERR1203932.contigs.RAST.CDS.2887

27. isopentadecanoyl-lipoteichoic acid synthesis (n=24), linked, N-acetylglucosamine substituted (TECA5SI15), EC 2.7.8.-
   Isopentadecanoyllipoteichoic acid (n=24), linked, unsubstituted + 24 UDP-N-acetyl-alpha-D-glucosamine(2-) ⇌ 24 H+ + Isopentadecanoyllipoteichoic acid (n=24), linked, N-acetyl-D-glucosamine + 24 UDP  (cytosol)
   Genes: ERR1203932.contigs.RAST.CDS.2887

28. isohexadecanoyl-lipoteichoic acid synthesis (n=24), linked, N-acetylglucosamine substituted (TECA5SI16), EC 2.7.8.-
   Isohexadecanoyllipoteichoic acid (n=24), linked, unsubstituted + 24 UDP-N-acetyl-alpha-D-glucosamine(2-) ⇌ 24 H+ + Isohexadecanoyllipoteichoic acid (n=24), linked, N-acetyl-D-glucosamine + 24 UDP  (cytosol)
   Genes: ERR1203932.contigs.RAST.CDS.2887

29. isoheptadecanoyl-lipoteichoic acid synthesis (n=24), linked, N-acetylglucosamine substituted (TECA5SI17), EC 2.7.8.-
   Isoheptadecanoyllipoteichoic acid (n=24), linked, unsubstituted + 24 UDP-N-acetyl-alpha-D-glucosamine(2-) ⇌ 24 H+ + Isoheptadecanoyllipoteichoic acid (n=24), linked, N-acetyl-D-glucosamine + 24 UDP  (cytosol)
   Genes: ERR1203932.contigs.RAST.CDS.2887

30. UDP-N-acetylenolpyruvoylglucosamine reductase (UAPGR), EC 1.1.1.158
   H+ + NADPH + UDP-N-acetyl-3-O-(1-carboxyvinyl)-D-glucosamine → NADP+ + UDP-N-acetylmuramate  (cytosol)
   Genes: ERR1203932.contigs.RAST.CDS.782

31. UDP-N-acetylmuramoyl-L-alanine synthetase (UAMAS), EC 6.3.2.8
   L-alanine + ATP + UDP-N-acetylmuramate → ADP + H+ + phosphate + UDP-N-acetylmuramoyl-L-alanine  (cytosol)
   Genes: ERR1203932.contigs.RAST.CDS.946

32. UDP-N-acetylmuramoyl-L-alanyl-D-glutamate synthetase (UAMAGS), EC 6.3.2.9
   ATP + D-Glutamate + UDP-N-acetylmuramoyl-L-alanine → ADP + H+ + phosphate + UDP-N-acetylmuramoyl-L-alanyl-D-glutamate  (cytosol)
   Genes: ERR1203932.contigs.RAST.CDS.35

33. UDP-N-acetylmuramoyl-L-alanyl-D-glutamyl-meso-2,6-diaminopimelate synthetase (UAAGDS), EC 6.3.2.13
   meso-2,6-Diaminoheptanedioate + ATP + UDP-N-acetylmuramoyl-L-alanyl-D-glutamate → ADP + H+ + phosphate + UDP-N-acetylmuramoyl-L-alanyl-D-gamma-glutamyl-meso-2,6-diaminopimelate  (cytosol)
   Genes: ERR1203932.contigs.RAST.CDS.2658

34. UDP-N-acetylmuramoyl-L-alanyl-D-glutamyl-meso-2,6-diaminopimeloyl-D-alanyl-D-alanine synthetase (UGMDDS), EC 6.3.2.15
   D-Alanyl-D-alanine + ATP + UDP-N-acetylmuramoyl-L-alanyl-D-gamma-glutamyl-meso-2,6-diaminopimelate → ADP + H+ + phosphate + UDP-N-acetylmuramoyl-L-alanyl-D-glutamyl-meso-2,6-diaminopimeloyl-D-alanyl-D-alanine  (cytosol)

35. Undecaprenyl diphosphate synthase (UDCPDPS), EC 2.5.1.31
   Farnesyl diphosphate + 8 Isopentenyl diphosphate → 8 Diphosphate + Undecaprenyl diphosphate  (cytosol)
   Genes: ERR1203932.contigs.RAST.CDS.1188 or ERR1203932.contigs.RAST.CDS.2823

Genes: ERR1203932.contigs.RAST.CDS.2887, ERR1203932.contigs.RAST.CDS.1833, ERR1203932.contigs.RAST.CDS.1834, ERR1203932.contigs.RAST.CDS.949, ERR1203932.contigs.RAST.CDS.2798, ERR1203932.contigs.RAST.CDS.2660, ERR1203932.contigs.RAST.CDS.2561, ERR1203932.contigs.RAST.CDS.1070, ERR1203932.contigs.RAST.CDS.709, ERR1203932.contigs.RAST.CDS.2658, ERR1203932.contigs.RAST.CDS.2458, ERR1203932.contigs.RAST.CDS.35, ERR1203932.contigs.RAST.CDS.946, ERR1203932.contigs.RAST.CDS.782, ERR1203932.contigs.RAST.CDS.2283, ERR1203932.contigs.RAST.CDS.1188, ERR1203932.contigs.RAST.CDS.2823